A KEGG organism pathway
Organism: Pseudoalteromonas sp. CF6-2 (Prokaryotes > Bacteria > other Gammaproteobacteria > Pseudoalteromonas)
Genes are placed on KEGG's reference pathway by orthology. The organism may not use every step.
Only part of this genome's gene assignments is listed here.

Reaction sequence 1 (genes listed for only part of it)
1) 2-Oxoglutarate + Enzyme N6-(lipoyl)lysine => [Dihydrolipoyllysine-residue succinyltransferase] S-succinyldihydrolipoyllysine. Reaction R00621 then R03316 or R01700.
2) [Dihydrolipoyllysine-residue succinyltransferase] S-succinyldihydrolipoyllysine <=> Succinyl-CoA + Enzyme N6-(dihydrolipoyl)lysine. Succinyl-CoA + Enzyme N6-(dihydrolipoyl)lysine <=> CoA + [Dihydrolipoyllysine-residue succinyltransferase] S-succinyldihydrolipoyllysine (R02570, EC 2.3.1.61). Catalysed by 2-oxoglutarate dehydrogenase E2 component (dihydrolipoamide succinyltransferase): odhB (L3Q70_07940).
3) Enzyme N6-(dihydrolipoyl)lysine <=> Enzyme N6-(lipoyl)lysine. Enzyme N6-(dihydrolipoyl)lysine + NAD+ <=> Enzyme N6-(lipoyl)lysine + NADH + H+ (R07618, EC 1.8.1.4). Catalysed by dihydrolipoyl dehydrogenase: lpdA (L3Q70_02680).
4) Succinyl-CoA <=> Succinate. ATP + Succinate + CoA <=> ADP + Orthophosphate + Succinyl-CoA (R00405, EC 6.2.1.5). Catalysed by succinyl-CoA synthetase alpha subunit: sucD (L3Q70_07950); succinyl-CoA synthetase beta subunit: sucC (L3Q70_07945).
5) Succinate <=> Fumarate. Quinone + Succinate <=> Hydroquinone + Fumarate (R02164, EC 1.3.5.1). Catalysed by succinate dehydrogenase flavoprotein subunit: sdhA (L3Q70_07925); succinate dehydrogenase iron-sulfur subunit: L3Q70_07930; succinate dehydrogenase membrane anchor subunit: sdhD (L3Q70_07920).
6) Fumarate <=> (S)-Malate. Reaction R01082.
7) (S)-Malate <=> Oxaloacetate. (S)-Malate + NAD+ <=> Oxaloacetate + NADH + H+ (R00342, EC 1.1.1.37). Catalysed by malate dehydrogenase: mdh (L3Q70_02715).

Reaction sequence 2
1) Pyruvate + Thiamin diphosphate => 2-(alpha-Hydroxyethyl)thiamine diphosphate. Pyruvate + Thiamin diphosphate <=> 2-(alpha-Hydroxyethyl)thiamine diphosphate + CO2 (R00014, EC 1.2.4.1). Catalysed by pyruvate dehydrogenase E1 component: aceE (L3Q70_02670).
2) 2-(alpha-Hydroxyethyl)thiamine diphosphate + Enzyme N6-(lipoyl)lysine <=> [Dihydrolipoyllysine-residue acetyltransferase] S-acetyldihydrolipoyllysine + Thiamin diphosphate (R03270, EC 1.2.4.1). Catalysed by pyruvate dehydrogenase E1 component: aceE.
3) [Dihydrolipoyllysine-residue acetyltransferase] S-acetyldihydrolipoyllysine <=> Acetyl-CoA + Enzyme N6-(dihydrolipoyl)lysine. Acetyl-CoA + Enzyme N6-(dihydrolipoyl)lysine <=> CoA + [Dihydrolipoyllysine-residue acetyltransferase] S-acetyldihydrolipoyllysine (R02569, EC 2.3.1.12). Catalysed by pyruvate dehydrogenase E2 component (dihydrolipoyllysine-residue acetyltransferase): aceF (L3Q70_02675).
* Alternative to steps 1-3: Pyruvate => Acetyl-CoA. Pyruvate + CoA + NAD+ <=> Acetyl-CoA + CO2 + NADH + H+ (R00209, EC 1.2.1.104). Catalysed by pyruvate dehydrogenase E1 component: aceE; dihydrolipoyl dehydrogenase: lpdA; pyruvate dehydrogenase E2 component (dihydrolipoyllysine-residue acetyltransferase): aceF.
4) Enzyme N6-(dihydrolipoyl)lysine <=> Enzyme N6-(lipoyl)lysine. Reaction R07618 (lpdA), as in step 3 of reaction sequence 1.

Reaction sequence 3 (genes listed for only part of it)
1) Oxaloacetate + Acetyl-CoA <=> Citrate. Citrate + CoA <=> Acetyl-CoA + H2O + Oxaloacetate (R00351, EC 2.3.3.1, 2.3.3.5). Catalysed by citrate synthase: L3Q70_07910; 2-methylcitrate synthase: prpC (L3Q70_09070).
2) Citrate <=> Isocitrate. Citrate <=> cis-Aconitate + H2O (R01325, EC 4.2.1.3). Catalysed by aconitate hydratase 2 / 2-methylisocitrate dehydratase: acnB (L3Q70_01080); aconitate hydratase A / 2-methylisocitrate dehydratase: acnA (L3Q70_00950). Then: Isocitrate <=> cis-Aconitate + H2O (R01900, EC 4.2.1.3). Catalysed by aconitate hydratase 2 / 2-methylisocitrate dehydratase: acnB; aconitate hydratase A / 2-methylisocitrate dehydratase: acnA. Alternatively: Citrate <=> Isocitrate (R01324, EC 4.2.1.3). Catalysed by aconitate hydratase 2 / 2-methylisocitrate dehydratase: acnB; aconitate hydratase A / 2-methylisocitrate dehydratase: acnA.
3) Isocitrate => 2-Oxoglutarate. Reaction R01899 then R00268 or R00267 or R00709.

The pathway described above: Citrate cycle (TCA cycle) - Pseudoalteromonas sp. CF6-2
KEGG pathway pscf00020
Class: Metabolism > Carbohydrate metabolism

Modules complete in this genome
* Citrate cycle, first carbon oxidation, oxaloacetate => 2-oxoglutarate (M00010)
* Citrate cycle, second carbon oxidation, 2-oxoglutarate => oxaloacetate (M00011)
* Gluconeogenesis, oxaloacetate => fructose-6P (M00003)
* Pyruvate oxidation, pyruvate => acetyl-CoA (M00307)
* Methylcitrate cycle (M00982)
